Starch and sucrose metabolism in Homo sapiens
Subsystem of blankName (saracardoso/Metabolic_Models), a genome-scale metabolic model of Homo sapiens. It holds 38 reactions and 31 genes.

1. MAR04122, EC 1.1.1.22
   H2O + 2 NAD+ + UDP-glucose -> 3 H+ + 2 NADH + UDP-glucuronate  (cytosol)
   Genes: UGDH
   Evidence: PMID 9737970, 9850599

2. MAR04837, EC 3.2.1.28
   H2O + trehalose -> 2 glucose  (extracellular)
   Genes: TREH or PGGHG
   Evidence: PMID 5125320, 8222277, 8773341, 9427547 Closed in the default model.

3. MAR09727, EC 2.4.1.11
   UDP-glucose -> H+ + UDP + glycogen  (cytosol)
   Genes: GYS1 or GYS2 or PPP1R3C or PPP1R3B Closed in the default model.

4. MAR08568, EC 3.2.1.1
   H2O + maltodecaose -> fructose + maltononaose  (cytosol)
   Genes: LYZL1 or AMY1B or AMY1C or AMY1A or AMY2B or AMY2A Closed in the default model.

5. MAR08570, EC 3.2.1.1
   2 H2O + maltononaose -> 2 fructose + maltoheptaose  (cytosol)
   Genes: LYZL1 or AMY1B or AMY1C or AMY1A or AMY2B or AMY2A Closed in the default model.

6. MAR08572, EC 3.2.1.1
   H2O + maltoheptaose -> fructose + maltohexaose  (cytosol)
   Genes: LYZL1 or AMY1B or AMY1C or AMY1A or AMY2B or AMY2A Closed in the default model.

7. MAR08574, EC 3.2.1.1
   H2O + maltohexaose -> fructose + maltopentaose  (cytosol)
   Genes: LYZL1 or AMY1B or AMY1C or AMY1A or AMY2B or AMY2A Closed in the default model.

8. MAR08576, EC 3.2.1.1
   H2O + maltopentaose -> fructose + maltotetraose  (cytosol)
   Genes: LYZL1 or AMY1B or AMY1C or AMY1A or AMY2B or AMY2A Closed in the default model.

9. MAR08578, EC 3.2.1.1
   H2O + maltotetraose -> fructose + maltotriose  (cytosol)
   Genes: LYZL1 or AMY1B or AMY1C or AMY1A or AMY2B or AMY2A

10. MAR08591, EC 3.2.1.20
   H2O + maltotriose -> glucose + maltose  (cytosol)
   Genes: GANC or MGAM Closed in the default model.

11. MAR08582, EC 3.2.1.1
   H2O + maltose -> 2 fructose  (cytosol)
   Genes: LYZL1 or AMY1B or AMY1C or AMY1A or AMY2B or AMY2A Closed in the default model.

12. MAR08587, EC 3.2.1.20
   H2O + maltose -> 2 glucose  (cytosol)
   Genes: GANC or MGAM Closed in the default model.

13. MAR08580, EC 3.2.1.1
   H2O + maltotriose -> fructose + maltose  (cytosol)
   Genes: LYZL1 or AMY1B or AMY1C or AMY1A or AMY2B or AMY2A

14. MAR08569, EC 3.2.1.1
   H2O + maltodecaose -> glucose + maltononaose  (extracellular)
   Genes: LYZL1 or AMY1B or AMY1C or AMY1A or AMY2B or AMY2A Closed in the default model.

15. MAR08571, EC 3.2.1.1
   2 H2O + maltononaose -> 2 glucose + maltoheptaose  (extracellular)
   Genes: LYZL1 or AMY1B or AMY1C or AMY1A or AMY2B or AMY2A Closed in the default model.

16. MAR08573, EC 3.2.1.1
   H2O + maltoheptaose -> glucose + maltohexaose  (extracellular)
   Genes: LYZL1 or AMY1B or AMY1C or AMY1A or AMY2B or AMY2A Closed in the default model.

17. MAR08575, EC 3.2.1.1
   H2O + maltohexaose -> glucose + maltopentaose  (extracellular)
   Genes: LYZL1 or AMY1B or AMY1C or AMY1A or AMY2B or AMY2A Closed in the default model.

18. MAR08577, EC 3.2.1.1
   H2O + maltopentaose -> glucose + maltotetraose  (extracellular)
   Genes: LYZL1 or AMY1B or AMY1C or AMY1A or AMY2B or AMY2A Closed in the default model.

19. MAR08579, EC 3.2.1.1
   H2O + maltotetraose -> glucose + maltotriose  (extracellular)
   Genes: LYZL1 or AMY1B or AMY1C or AMY1A or AMY2B or AMY2A Closed in the default model.

20. MAR08581, EC 3.2.1.1
   H2O + maltotriose -> glucose + maltose  (extracellular)
   Genes: LYZL1 or AMY1B or AMY1C or AMY1A or AMY2B or AMY2A Closed in the default model.

21. MAR03989, EC 3.2.1.20
   H2O + maltose -> 2 glucose  (extracellular)
   Genes: CAPN3 or GAA or GANC or MGAM
   Evidence: PMID 1885588, 2141837, 3128290, 6362728, 7358666 Closed in the default model.

22. MAR08592, EC 3.2.1.20
   H2O + maltotriose -> glucose + maltose  (lysosome)
   Genes: GAA Closed in the default model.

23. MAR08589, EC 3.2.1.20
   H2O + maltose -> 2 glucose  (lysosome)
   Genes: GAA Closed in the default model.

24. MAR08583, EC 3.2.1.3
   8 H2O + starch structure 1 -> 8 glucose + starch structure 2  (extracellular)
   Genes: MGAM Closed in the default model.

25. MAR08584, EC 3.2.1.10
   H2O + starch structure 2 -> glucose + maltose  (extracellular)
   Genes: SI Closed in the default model.

26. Alpha-Amylase, Extracellular (Glygn2 -> Glygn4), EC 3.2.1.1
   8 H2O + glycogenin G4G7 -> 8 glucose + Glycogen, Structure 4 (Glycogenin-1,6-{2[1,4-Glc], [1,4-Glc]})  (extracellular)
   Genes: (SLC7A9 and SLC3A1) or SLC3A2 or AMY1B or AMY1C or AMY1A or AMY2B or AMY2A Closed in the default model.

27. Oligo-1, 6-Glucosidase (Glygn4 -> Glygn5), Extracellular, EC 3.2.1.10
   H2O + Glycogen, Structure 4 (Glycogenin-1,6-{2[1,4-Glc], [1,4-Glc]}) -> glucose + Glycogen, Structure 5 (Glycogenin-2[1,4-Glc])  (extracellular)
   Genes: SI Closed in the default model.

28. Alpha, Alpha-Trehalase, EC 3.2.1.28
   H2O + trehalose -> 2 glucose  (cytosol)
   Genes: TREH or PGGHG Closed in the default model.

29. UDPglucose Pyrophosphohydrolase, EC 3.6.1.45
   H2O + UDP-glucose -> 2 H+ + UMP + glucose-1-phosphate  (extracellular)
   Genes: ENPP3 or ENPP1
   Evidence: PMID 11579996, 11946484, 12429023, 12846830, 1315502, 2822037, 2848456, 3001038, 4403504, 7532398, 7860751, 8001561

30. MAR05395, EC 2.4.1.186
   glycogenin + 8 UDP-glucose -> glycogenin G8 + 8 H+ + 8 UDP  (cytosol)
   Genes: GYG2 or GYG1
   Evidence: PMID 12133002, 4475632, 5810070

31. MAR05396, EC 2.4.1.11
   glycogenin G8 + 3 UDP-glucose -> glycogenin G11 + 3 H+ + 3 UDP  (cytosol)
   Genes: GYG2 or GYS1 or GYS2 or GYG1
   Evidence: PMID 12133002, 4475632, 5810070

32. MAR05397, EC 2.4.1.18
   glycogenin G11 -> glycogenin G4G7  (cytosol)
   Genes: GBE1
   Evidence: PMID 12133002, 4475632, 5810070

33. MAR05398, EC 2.4.1.1
   glycogenin G4G7 + 3 Pi -> 3 glucose-1-phosphate + glycogenin G4G4  (cytosol)
   Genes: PYGM or PYGL or PYGB
   Evidence: PMID 12133002, 4475632, 5810070

34. MAR08585, EC 2.7.1.106
   1,3-bisphospho-D-glycerate + glucose-1-phosphate -> 3-phospho-D-glycerate + glucose-1,6-bisphosphate  (cytosol)
   Genes: PGM2L1

35. MAR05399, EC 2.4.1.25
   glycogenin G4G4 -> glycogenin G7G1  (cytosol)
   Genes: AGL
   Evidence: PMID 12133002, 4475632, 5810070

36. MAR05400, EC 3.2.1.33
   glycogenin G7G1 + H2O -> glucose + glycogenin G7  (cytosol)
   Genes: AGL
   Evidence: PMID 12133002, 4475632, 5810070

37. MAR05401, EC 2.4.1.1
   glycogenin G7 + 7 Pi -> 7 glucose-1-phosphate + glycogenin  (cytosol)
   Genes: PYGM or PYGL or PYGB
   Evidence: PMID 12133002, 4475632, 5810070

38. Glycogen Debranching Enzyme, EC 3.2.1.33
   glycogenin G4G4 + H2O -> glucose + glycogenin G7  (cytosol)
   Genes: AGL
   Evidence: PMID 1374391

Genes: CAPN3, GAA, GANC, MGAM, UGDH, TREH, PGGHG, GYG2, GYG1, GYS1, GYS2, PPP1R3C, PPP1R3B, GBE1, PYGM, PYGL, PYGB, AGL, LYZL1, AMY1B, AMY1C, AMY1A, AMY2B, AMY2A, SI, PGM2L1, SLC7A9, SLC3A1, SLC3A2, ENPP3, ENPP1